ecCGL1 (tibbdc/ecCGL1): Cofactor and Prosthetic Group Biosynthesis
Organism: Corynebacterium glutamicum ATCC 13032
92 reactions and 80 genes.
The model file names no subsystems; reactions are grouped by the subsystem or pathway that their identifiers have in BiGG, VMH, KEGG or MetaCyc, so a group may be only a fragment of its pathway.

reaction | equation | compartment | EC | gene rule | PMID
ADCS: 4-amino-4-deoxychorismate synthase | chorismate + L-Glutamine => 4-amino-4-deoxychorismate + L-Glutamate | cytosol | 2.6.1.85 | Cgl0997 | -
ADCL: 4-aminobenzoate synthase | 4-amino-4-deoxychorismate => 4-Aminobenzoate + H+ + Pyruvate | cytosol | 4.1.3.38 | Cgl2580 | -
DXPS: 1-deoxy-D-xylulose 5-phosphate synthase | Glyceraldehyde 3-phosphate + H+ + Pyruvate => CO2 + 1-deoxy-D-xylulose 5-phosphate | cytosol | 2.2.1.7 | Cgl1902 | -
DXPRIi: 1-deoxy-D-xylulose reductoisomerase | 1-deoxy-D-xylulose 5-phosphate + H+ + Nicotinamide adenine dinucleotide phosphate - reduced => 2-C-methyl-D-erythritol 4-phosphate + Nicotinamide adenine dinucleotide phosphate | cytosol | 1.1.1.267 | Cgl2016 | -
MEPCT: 2-C-methyl-D-erythritol 4-phosphate cytidylyltransferase | 2-C-methyl-D-erythritol 4-phosphate + CTP + H+ => 4-(cytidine 5'-diphospho)-2-C-methyl-D-erythritol + Diphosphate | cytosol | 2.7.7.60 | Cgl2660 | -
CDPMEK: 4-(cytidine 5'-diphospho)-2-C-methyl-D-erythritol kinase | 4-(cytidine 5'-diphospho)-2-C-methyl-D-erythritol + ATP => 2-phospho-4-(cytidine 5'-diphospho)-2-C-methyl-D-erythritol + ADP + H+ | cytosol | 2.7.1.148 | Cgl0911 | -
MECDPS: 2-C-methyl-D-erythritol 2,4-cyclodiphosphate synthase | 2-phospho-4-(cytidine 5'-diphospho)-2-C-methyl-D-erythritol => 2-C-methyl-D-erythritol 2,4-cyclodiphosphate + CMP | cytosol | 4.6.1.12 | Cgl2659 | -
MECDPDH2: 2C-methyl-D-erythritol 2,4 cyclodiphosphate dehydratase | 2-C-methyl-D-erythritol 2,4-cyclodiphosphate + Nicotinamide adenine dinucleotide - reduced => 1-hydroxy-2-methyl-2-(E)-butenyl 4-diphosphate + H2O + Nicotinamide adenine dinucleotide | cytosol | - | Cgl2014 | -
DMPPS: 1-hydroxy-2-methyl-2-(E)-butenyl 4-diphosphate reductase (dmpp) | H+ + 1-hydroxy-2-methyl-2-(E)-butenyl 4-diphosphate + Nicotinamide adenine dinucleotide - reduced => Dimethylallyl diphosphate + H2O + Nicotinamide adenine dinucleotide | cytosol | 1.17.1.2 | Cgl1026 | -
IPDPS: 1-hydroxy-2-methyl-2-(E)-butenyl 4-diphosphate reductase (ipdp) | H+ + 1-hydroxy-2-methyl-2-(E)-butenyl 4-diphosphate + Nicotinamide adenine dinucleotide - reduced => H2O + Isopentenyl diphosphate + Nicotinamide adenine dinucleotide | cytosol | 1.17.1.2 | Cgl1026 | -
IPDDI: isopentenyl-diphosphate D-isomerase | Isopentenyl diphosphate => Dimethylallyl diphosphate | cytosol | 5.3.3.2 | Cgl2305 | -
OCTDPS: Octaprenyl pyrophosphate synthase | Farnesyl diphosphate + 5 Isopentenyl diphosphate => all-trans-Octaprenyl diphosphate + 5 Diphosphate | cytosol | 2.5.1.90 | Cgl0473 | -
UDCPDPS: Undecaprenyl diphosphate synthase | Farnesyl diphosphate + 8 Isopentenyl diphosphate => 8 Diphosphate + Undecaprenyl diphosphate | cytosol | 2.5.1, 2.5.1.31, 2.5.1. | Cgl2283 | -
DHFS: dihydrofolate synthase | ATP + Dihydropteroate + L-Glutamate => ADP + 7,8-Dihydrofolate + H+ + Phosphate | cytosol | 6.3.2.12, 6.3.2.17 | Cgl2375 | -
DHFR: dihydrofolate reductase | 7,8-Dihydrofolate + H+ + Nicotinamide adenine dinucleotide phosphate - reduced => Nicotinamide adenine dinucleotide phosphate + 5,6,7,8-Tetrahydrofolate | cytosol | 1.5.1.3 | Cgl0843 | -
GLUCYS: gamma-glutamylcysteine synthetase | ATP + L-Cysteine + L-Glutamate => ADP + Gamma-L-Glutamyl-L-cysteine + H+ + Phosphate | cytosol | 6.3.2.2 | Cgl2736 | -
OHPBAT: O-Phospho-4-hydroxy-L-threonine:2-oxoglutarate aminotransferase | L-Glutamate + 2-Oxo-3-hydroxy-4-phosphobutanoate => 2-Oxoglutarate + O-Phospho-4-hydroxy-L-threonine | cytosol | 2.6.1.52 | Cgl0828 | -
SEPHCHCS: 2-succinyl-5-enolpyruvyl-6-hydroxy-3-cyclohexene-1-carboxylate synthase | 2-Oxoglutarate + H+ + Isochorismate => 2-succinyl-5-enolpyruvyl-6-hydroxy-3-cyclohexene-1-carboxylate + CO2 | cytosol | 2.2.1.9 | Cgl0467 | -
ADOCBIK: Adenosyl cobinamide kinase | Adenosyl cobinamide + ATP => Adenosyl cobinamide phosphate + ADP + H+ | cytosol | 2.7.1.156 | Cgl2199 | -
ACBIPGT: Adenosyl cobinamide phosphate guanyltransferase | Adenosyl cobinamide phosphate + GTP + H+ => Adenosine-GDP-cobinamide + Diphosphate | cytosol | 2.7.7.62 | Cgl2199 | -
ADOCBLS: Adenosylcobalamin 5'-phosphate synthase | Adenosine-GDP-cobinamide + N1-(alpha-D-ribosyl)-5,6-dimethylbenzimidazole => Adenosylcobalamin + GMP + H+ | cytosol | 2.7.8.26 | Cgl2201 | -
AMAOTr: adenosylmethionine-8-amino-7-oxononanoate transaminase | 8-Amino-7-oxononanoate + S-Adenosyl-L-methionine => S-Adenosyl-4-methylthio-2-oxobutanoate + 7,8-Diaminononanoate | cytosol | 2.6.1.62 | Cgl2604 | -
DBTS: dethiobiotin synthase | ATP + CO2 + 7,8-Diaminononanoate => ADP + Dethiobiotin + 3 H+ + Phosphate | cytosol | 6.3.3.3 | Cgl2605 | -
BTS4: Biotin synthase | S-Adenosyl-L-methionine + Dethiobiotin + Sulfur => Biotin + 5'-Deoxyadenosine + H+ + L-Methionine | cytosol | 2.8.1.6 | Cgl0072 | -
AMMQLT8: S-adenosylmethione:2-demthylmenaquinole methyltransferase (menaquinone 8) | 2-Demethylmenaquinol 8 + S-Adenosyl-L-methionine => S-Adenosyl-L-homocysteine + H+ + Menaquinol 8 | cytosol | 2.1.1.163 | Cgl0471 | -
AMPMS2: 4-amino-2-methyl-5-phosphomethylpyrimidine synthetase | 5-amino-1-(5-phospho-D-ribosyl)imidazole + H2O + Nicotinamide adenine dinucleotide => 4-Amino-2-methyl-5-phosphomethylpyrimidine + 2 Formate + 3 H+ + Nicotinamide adenine dinucleotide - reduced | cytosol | - | Cgl1305 | -
PMPK: phosphomethylpyrimidine kinase | 4-Amino-2-methyl-5-phosphomethylpyrimidine + ATP => 2-Methyl-4-amino-5-hydroxymethylpyrimidine diphosphate + ADP | cytosol | 2.7.4.7 | Cgl1463 | -
2MAHMP: 2-Methyl-4-amino-5-hydroxymethylpyrimidine diphosphatase | 2-Methyl-4-amino-5-hydroxymethylpyrimidine diphosphate + H2O => 4-Amino-2-methyl-5-phosphomethylpyrimidine + H+ + Phosphate | cytosol | - | Cgl1176 | -
ASP1DC: aspartate 1-decarboxylase | L-Aspartate + H+ => beta-Alanine + CO2 | cytosol | 4.1.1.11, 4.1.1.15 | Cgl0135 | -
ASPO5: L-aspartate oxidase | L-Aspartate + Fumarate => H+ + Iminoaspartate + Succinate | cytosol | 1.5.99 | - | -
QULNS: quinolinate synthase | Dihydroxyacetone phosphate + Iminoaspartate => 2 H2O + Phosphate + Quinolinate | cytosol | 2.5.1.72 | Cgl1069 | -
NNDPR: nicotinate-nucleotide diphosphorylase (carboxylating) | 2 H+ + 5-Phospho-alpha-D-ribose 1-diphosphate + Quinolinate => CO2 + Nicotinate D-ribonucleotide + Diphosphate | cytosol | 2.4.2.19 | Cgl1068 | -
NNDMBRT: Nicotinate-nucleotide dimethylbenzimidazole phosphoribosyltransferase | 5,6-Dimethylbenzimidazole + Nicotinate D-ribonucleotide => N1-(5-Phospho-alpha-D-ribosyl)-5,6-dimethylbenzimidazole + H+ + Nicotinate | cytosol | 2.4.2.21 | Cgl2200 | -
RZ5PP: alpha-ribazole 5-phosphate phosphatase | N1-(5-Phospho-alpha-D-ribosyl)-5,6-dimethylbenzimidazole + H2O => Phosphate + N1-(alpha-D-ribosyl)-5,6-dimethylbenzimidazole | cytosol | 3.1.3.73 | Cgl0644 | -
NAMNPP: nicotinic acid mononucleotide pyrophosphorylase | ATP + H2O + Nicotinate + 5-Phospho-alpha-D-ribose 1-diphosphate => ADP + Nicotinate D-ribonucleotide + Phosphate + Diphosphate | cytosol | 6.3.4.21 | Cgl2517 | -
DB4PS: 3,4-Dihydroxy-2-butanone-4-phosphate synthase | D-Ribulose 5-phosphate => 3,4-dihydroxy-2-butanone 4-phosphate + Formate + H+ | cytosol | 4.1.99.12 | Cgl1595 | -
RBFSa: riboflavin synthase | 4-(1-D-Ribitylamino)-5-aminouracil + 3,4-dihydroxy-2-butanone 4-phosphate => 6,7-Dimethyl-8-(1-D-ribityl)lumazine + 2 H2O + Phosphate | cytosol | 2.5.1.78, 2.5.1.9 | Cgl1594 | -
RBFSb: riboflavin synthase | 2 6,7-Dimethyl-8-(1-D-ribityl)lumazine => 4-(1-D-Ribitylamino)-5-aminouracil + Riboflavin | cytosol | 2.5.1.9 | Cgl1596 | -
RBFK: riboflavin kinase | ATP + Riboflavin => ADP + FMN + H+ | cytosol | 2.7.1.26 | Cgl1978 | -
FMNAT: FMN adenylyltransferase | ATP + FMN + H+ => Flavin adenine dinucleotide oxidized + Diphosphate | cytosol | 2.7.7.2 | Cgl1978 | -
GDPDPK: GDP diphosphokinase | ATP + GDP => AMP + H+ + Guanosine 3',5'-bis(diphosphate) | cytosol | 2.7.6.5 | Cgl1177 | -
PPGPPDP: guanosine-3',5'-bis(diphosphate) 3'-diphosphatase | H2O + Guanosine 3',5'-bis(diphosphate) => GDP + Diphosphate | cytosol | 3.1.7.2 | Cgl1653 | -
GLUTRR: glutamyl-tRNA reductase | L-Glutamyl-tRNA(Glu) + H+ + Nicotinamide adenine dinucleotide phosphate - reduced => L-Glutamate 1-semialdehyde + Nicotinamide adenine dinucleotide phosphate + tRNA (Glu) | cytosol | 1.2.1.70 | Cgl0347 | -
G1SAT: glutamate-1-semialdehyde aminotransferase | L-Glutamate 1-semialdehyde => 5-Amino-4-oxopentanoate | cytosol | 5.4.3.8 | Cgl0437 | -
PPBNGS: porphobilinogen synthase | 2 5-Amino-4-oxopentanoate => H+ + 2 H2O + Porphobilinogen | cytosol | 4.2.1.24 | Cgl0431 | -
HMBS: hydroxymethylbilane synthase | H2O + 4 Porphobilinogen => Hydroxymethylbilane + 4 Ammonium | cytosol | 2.5.1.61, 4.3.1.8 | Cgl0418 | -
UPP3S: uroporphyrinogen-III synthase | Hydroxymethylbilane => H2O + Uroporphyrinogen III | cytosol | 4.2.1.75 | Cgl0429 | -
UPPDC1: uroporphyrinogen decarboxylase (uroporphyrinogen III) | 4 H+ + Uroporphyrinogen III => 4 CO2 + Coproporphyrinogen III | cytosol | 4.1.1.37 | Cgl0435 | -
CPPPGO: coproporphyrinogen oxidase (O2 required) | Coproporphyrinogen III + 2 H+ + O2 => 2 CO2 + 2 H2O + Protoporphyrinogen IX | cytosol | 1.3.3.3 | - | -
PPPGO: protoporphyrinogen oxidase (aerobic) | 1.5 O2 + Protoporphyrinogen IX => 3 H2O + Protoporphyrin | cytosol | 1.3.3.4 | Cgl0436 | -
FCLT: Ferrochelatase | Fe2+ + Protoporphyrin => 2 H+ + Protoheme | cytosol | 4.99.1.1 | Cgl1537 and Cgl2597 | -
PPPGO3: protoporphyrinogen oxidase (anaerobic) | 3 Fumarate + Protoporphyrinogen IX => Protoporphyrin + 3 Succinate | cytosol | 1.3.3.4 | Cgl0436 | -
CPPPGO2: Oxygen Independent coproporphyrinogen-III oxidase | 2 S-Adenosyl-L-methionine + Coproporphyrinogen III => 2 CO2 + 2 5'-Deoxyadenosine + 2 L-Methionine + Protoporphyrinogen IX | cytosol | 1.3.98.3, 1.3.99.22 | Cgl2292 | -
GTHOr: glutathione oxidoreductase | Oxidized glutathione + H+ + Nicotinamide adenine dinucleotide phosphate - reduced => 2 Reduced glutathione + Nicotinamide adenine dinucleotide phosphate | cytosol | 1.8.1.7 | Cgl2003 | -
GTHRDHpp: glutathione hydralase | Reduced glutathione + H2O => Cys-Gly + L-Glutamate | cytosol | 3.4.19, 3.4.19.13 | Cgl0954 | -
GTPCI: GTP cyclohydrolase I | GTP + H2O => 2-Amino-4-hydroxy-6-(erythro-1,2,3-trihydroxypropyl)dihydropteridine triphosphate + Formate + H+ | cytosol | 3.5.4.16 | Cgl2695 | -
DHPTPE: dihydroneopterin triphosphate 2'-epimerase | 2-Amino-4-hydroxy-6-(erythro-1,2,3-trihydroxypropyl)dihydropteridine triphosphate => Dihydromonapterin-triphosphate | cytosol | 5.1.99. | Cgl2693 | -
GTPDPK: GTP diphosphokinase | ATP + GTP => AMP + Guanosine 3'-diphosphate 5'-triphosphate + H+ | cytosol | 2.7.6.5 | Cgl1653 | -
GDPTPDP: guanosine 3'-diphosphate 5'-triphosphate 3'-diphosphatase | Guanosine 3'-diphosphate 5'-triphosphate + H2O => GTP + Diphosphate | cytosol | 3.1.7.2 | Cgl1313 | -
HETZK: hydroxyethylthiazole kinase | 4-Methyl-5-(2-hydroxyethyl)-thiazole + ATP => 4-Methyl-5-(2-phosphoethyl)-thiazole + ADP + H+ | cytosol | 2.7.1.50 | Cgl1464 | -
HPPK2: 6-hydroxymethyl-dihydropterin pyrophosphokinase | 6-hydroxymethyl dihydropterin + ATP => 6-hydroxymethyl-dihydropterin pyrophosphate + AMP + H+ | cytosol | 2.7.6.3 | Cgl2692 | -
ICHORS: isochorismate synthase | chorismate => Isochorismate | cytosol | 5.4.4.2 | Cgl1292 | -
LIPATPT: Lipoate-ATP adenylate transferase | ATP + Lipoate => Lipoyl-AMP + Diphosphate | cytosol | 2.7.7.63, 6.3.1.20 | Cgl1074 | -
LIPAMPL: Lipoyl-adenylate protein ligase | Lipoyl-AMP => AMP + Lipoate (protein bound) | cytosol | - | Cgl1074 | -
LIPOCT: Lipoyl(octanoyl) transferase | H+ + Octanoyl-ACP (n-C8:0ACP) => acyl carrier protein + Octanoate (protein bound) | cytosol | - | Cgl2208 | -
LIPOS: Lipoate synthase | [4Fe-4S] iron-sulfur cluster + 2 S-Adenosyl-L-methionine + H+ + Nicotinamide adenine dinucleotide + Octanoate (protein bound) => [2Fe-2S] iron-sulfur cluster + 2 5'-Deoxyadenosine + 2 Fe2+ + Lipoate (protein bound) + 2 L-Methionine + Nicotinamide adenine dinucleotide - reduced | cytosol | - | Cgl2209 | -
MOHMT: 3-methyl-2-oxobutanoate hydroxymethyltransferase | 3-Methyl-2-oxobutanoate + H2O + 5,10-Methylenetetrahydrofolate => 2-Dehydropantoate + 5,6,7,8-Tetrahydrofolate | cytosol | 2.1.2.11 | Cgl0114 | -
DPR: 2-dehydropantoate 2-reductase | 2-Dehydropantoate + H+ + Nicotinamide adenine dinucleotide phosphate - reduced => Nicotinamide adenine dinucleotide phosphate + (R)-Pantoate | cytosol | 1.1.1.169 | Cgl1089 | -
MPTS: molybdopterin synthase | Cyclic pyranopterin monophosphate + Cu2+ + 2 MoaD Protein with thiocarboxylate => 5 H+ + 2 MoaD Protein with carboxylate + Molybdopterin | cytosol | - | Cgl0209 | -
MPTSS: molybdopterin synthase sulfurylase | ATP + H+ + MoaD Protein with carboxylate => MoaD Protein with bound AMP + Diphosphate | cytosol | - | Cgl0208 | -
MPTAT: molybdopterin adenylyltransferase | ATP + H+ + Molybdopterin => Adenylated molybdopterin + Diphosphate | cytosol | 2.7.7.75 | Cgl1191 | -
NADK: NAD kinase | ATP + Nicotinamide adenine dinucleotide => ADP + H+ + Nicotinamide adenine dinucleotide phosphate | cytosol | 2.7.1.23 | Cgl1413 | -
NADS1: NAD synthase (nh3) | ATP + Deamino-NAD+ + Ammonium => AMP + H+ + Nicotinamide adenine dinucleotide + Diphosphate | cytosol | 6.3.1.5, 6.3.5.1 | Cgl2534 | -
NNAM: nicotinamidase | H2O + Nicotinamide => Nicotinate + Ammonium | cytosol | 3.5.1.19 | Cgl2487 | -
OCTNLL: Octanoate non-lipoylated apo domain ligase | ATP + H+ + octanoate (n-C8:0) => AMP + Octanoate (protein bound) + Diphosphate | cytosol | - | Cgl1074 | -
OMBZLM: 2-Octaprenyl-6-methoxy-benzoquinol methylase | 2-Octaprenyl-6-methoxy-1,4-benzoquinol + S-Adenosyl-L-methionine => 2-Octaprenyl-3-methyl-6-methoxy- 1,4-benzoquinol + S-Adenosyl-L-homocysteine + H+ | cytosol | 2.1.1.201 | Cgl0471 | -
PNTK: pantothenate kinase | ATP + (R)-Pantothenate => D-4'-Phosphopantothenate + ADP + H+ | cytosol | 2.7.1.33 | Cgl0995 | -
PPNCL2: phosphopantothenate-cysteine ligase | D-4'-Phosphopantothenate + CTP + L-Cysteine => N-((R)-4-Phosphopantothenoyl)-L-cysteine + CMP + H+ + Diphosphate | cytosol | 6.3.2.5 | Cgl1604 | -
PPCDC: phosphopantothenoylcysteine decarboxylase | N-((R)-4-Phosphopantothenoyl)-L-cysteine + H+ => CO2 + Pantetheine 4'-phosphate | cytosol | 4.1.1.36 | Cgl1604 | -
PTPATi: pantetheine-phosphate adenylyltransferase | ATP + H+ + Pantetheine 4'-phosphate => Dephospho-CoA + Diphosphate | cytosol | 2.7.7.3 | Cgl1329 | -
DPCOAK: dephospho-CoA kinase | ATP + Dephospho-CoA => ADP + Coenzyme A + H+ | cytosol | 2.7.1.24 | Cgl1361 | -
PYDAMK: pyridoxamine kinase | ATP + Pyridoxamine => ADP + H+ + Pyridoxamine 5'-phosphate | cytosol | 2.7.1.35 | Cgl0913 and Cgl3079 | -
PYDXK: pyridoxal kinase | ATP + Pyridoxal => ADP + H+ + Pyridoxal 5'-phosphate | cytosol | 2.7.1.35 | Cgl0913 and Cgl3079 | -
ALATA_D2: D-alanine transaminase | D-Alanine + Pyridoxal 5'-phosphate => Pyridoxamine 5'-phosphate + Pyruvate | cytosol | - | Cgl0996 | -
ALATA_L2: alanine transaminase | L-Alanine + Pyridoxal 5'-phosphate => Pyridoxamine 5'-phosphate + Pyruvate | cytosol | - | Cgl0996 | -
PYDXNK: pyridoxine kinase | ATP + Pyridoxine => ADP + H+ + Pyridoxine 5'-phosphate | cytosol | 2.7.1.35 | Cgl0913 and Cgl3079 | -
SUCBZL: o-succinylbenzoate-CoA ligase | ATP + Coenzyme A + o-Succinylbenzoate => AMP + Diphosphate + O-Succinylbenzoyl-CoA | cytosol | 6.2.1.26 | Cgl0450 | -
DHNCOAS: 1,4-dihydroxy-2-napthoyl-CoA synthase | H+ + O-Succinylbenzoyl-CoA => 1,4-dihydroxy-2-napthoyl-CoA + H2O | cytosol | - | cg2548 | -
DHNCOAT: 1,4-dihydroxy-2-napthoyl-CoA thioesterase | 1,4-dihydroxy-2-napthoyl-CoA + H2O => Coenzyme A + 1,4-Dihydroxy-2-naphthoate + H+ | cytosol | - | Cgl1664 | -
NPHS: naphthoate synthase | O-Succinylbenzoyl-CoA => Coenzyme A + 1,4-Dihydroxy-2-naphthoate | cytosol | 4.1.3.36 | Cgl0463 | -
TMPK: thiamine-phosphate kinase | ATP + Thiamin monophosphate => ADP + Thiamin diphosphate | cytosol | 2.7.4.16 | Cgl1323 | -
TYRL: tyrosine lyase | S-Adenosyl-L-methionine + Nicotinamide adenine dinucleotide phosphate - reduced + L-Tyrosine => P-Cresol + 5'-Deoxyadenosine + Dehydroglycine + H+ + L-Methionine + Nicotinamide adenine dinucleotide phosphate | cytosol | 4.1.99.19 | Cgl2041 | -

Genes: Cgl1176, Cgl2199, Cgl2580, Cgl0997, Cgl2201, Cgl0996, Cgl2604, Cgl0471, Cgl1305, Cgl0135, Cgl0072, Cgl0911, Cgl2292, Cgl1595, Cgl2605, Cgl0843, Cgl2375, cg2548, Cgl1664, Cgl2693, Cgl1026, Cgl1361, Cgl1089, Cgl2016, Cgl1902, Cgl1537, Cgl2597, Cgl1978, Cgl0437, Cgl1177, Cgl1313, Cgl2736, Cgl0347, Cgl2003, Cgl0954, Cgl2695, Cgl1653, Cgl1464, Cgl0418, Cgl2692, Cgl1292, Cgl2305, Cgl1074, Cgl2208, Cgl2209, Cgl2014, Cgl2659, Cgl2660, Cgl0114, Cgl1191, Cgl0209, Cgl0208, Cgl1413, Cgl2534, Cgl2487, Cgl2200, Cgl1068, Cgl0463, Cgl0473, Cgl0828, Cgl1463, Cgl0995, Cgl0431, Cgl1604, Cgl0436, Cgl1329, Cgl0913, Cgl3079, Cgl1069, Cgl1594, Cgl1596, Cgl0644, Cgl0467, Cgl0450, Cgl1323, Cgl2041, Cgl2283, Cgl0429, Cgl0435, Cgl2517